# Metabolic pathways - Comamonas testosteroni TK102 (part 4 of 8)
KEGG pathway ctes01100
Organism: Comamonas testosteroni TK102 (Prokaryotes > Bacteria > Betaproteobacteria > Comamonas)
The steps and any description are KEGG's general ones. This genome's genes are matched to them by orthology.
Only part of this genome's gene assignments is listed here.

Glycolysis (Embden-Meyerhof pathway), glucose => pyruvate (module M00001, partly present):
7) 3-Phospho-D-glyceroyl phosphate <=> 3-Phospho-D-glycerate. Reaction R01512 (O987_27940), as in step 4 of module M00003.
8) 3-Phospho-D-glycerate <=> 2-Phospho-D-glycerate. Reaction R01518 (gpmA, O987_25445), as in step 3 of module M00003.
9) 2-Phospho-D-glycerate <=> Phosphoenolpyruvate. Reaction R00658 (eno), as in step 2 of module M00003.
10) Phosphoenolpyruvate <=> Pyruvate. ATP + Pyruvate <=> ADP + Phosphoenolpyruvate (R00200, EC 2.7.1.40). Catalysed by pyruvate kinase: O987_27415.

Reductive citrate cycle (Arnon-Buchanan cycle) (module M00173, partly present):
1) Acetyl-CoA <=> Pyruvate. Reaction R01196 or R10866.
2) Pyruvate <=> Phosphoenolpyruvate. ATP + Pyruvate + H2O <=> AMP + Phosphoenolpyruvate + Orthophosphate (R00199, EC 2.7.9.2). Catalysed by pyruvate, water dikinase: O987_06515.
3) Phosphoenolpyruvate <=> Oxaloacetate. Orthophosphate + Oxaloacetate <=> H2O + Phosphoenolpyruvate + CO2 (R00345, EC 4.1.1.31). Catalysed by phosphoenolpyruvate carboxylase: O987_20900.
4) Oxaloacetate <=> (S)-Malate. Reaction R00342 (O987_19985), as in step 10 of module M00009.
5) (S)-Malate <=> Fumarate. Reaction R01082 (O987_08560, fumC), as in step 9 of module M00009.
6) Fumarate <=> Succinate. Reaction R02164 (sdhA, sdhB, O987_19995, O987_20000), as in step 8 of module M00009.
7) Succinate <=> Succinyl-CoA. Reaction R00405 (O987_28370, sucC), as in step 7 of module M00009.
8) Succinyl-CoA <=> 2-Oxoglutarate. Reaction R01197.
9) 2-Oxoglutarate <=> Isocitrate. Reaction R00267 (O987_16870), as in step 3 of module M00009.
10) Isocitrate <=> cis-Aconitate. Reaction R01900 (O987_19965, O987_19870), as in step 2 of module M00009.
11) cis-Aconitate <=> Citrate. Reaction R01325 (O987_19965, O987_19870), as in step 2 of module M00009.
12) Citrate <=> (3S)-Citryl-CoA. Reaction R01322.
13) (3S)-Citryl-CoA <=> Oxaloacetate + Acetyl-CoA. Reaction R00354.

Pimeloyl-ACP biosynthesis, BioC-BioH pathway, malonyl-ACP => pimeloyl-ACP (module M00572, partly present):
1) Malonyl-[acyl-carrier protein] <=> Malonyl-[acp] methyl ester. S-Adenosyl-L-methionine + Malonyl-[acyl-carrier protein] <=> S-Adenosyl-L-homocysteine + Malonyl-[acp] methyl ester (R09543, EC 2.1.1.197). Catalysed by malonyl-CoA O-methyltransferase: O987_23695.
2) Malonyl-[acp] methyl ester <=> 3-Ketoglutaryl-[acp] methyl ester. Malonyl-[acp] methyl ester + Malonyl-[acyl-carrier protein] <=> 3-Ketoglutaryl-[acp] methyl ester + CO2 + Acyl-carrier protein (R10115, EC 2.3.1.179, 2.3.1.41). Catalysed by 3-oxoacyl-[acyl-carrier-protein] synthase I: O987_25250; 3-oxoacyl-[acyl-carrier-protein] synthase II: O987_15795.
3) 3-Ketoglutaryl-[acp] methyl ester <=> 3-Hydroxyglutaryl-[acp] methyl ester. 3-Ketoglutaryl-[acp] methyl ester + NADPH + H+ <=> 3-Hydroxyglutaryl-[acp] methyl ester + NADP+ (R10116, EC 1.1.1.100). Catalysed by 3-oxoacyl-[acyl-carrier protein] reductase: O987_03710, O987_22110.
4) 3-Hydroxyglutaryl-[acp] methyl ester <=> Enoylglutaryl-[acp] methyl ester. 3-Hydroxyglutaryl-[acp] methyl ester <=> Enoylglutaryl-[acp] methyl ester + H2O (R10117, EC 4.2.1.59). Catalysed by 3-hydroxyacyl-[acyl-carrier-protein] dehydratase: fabZ.
5) Enoylglutaryl-[acp] methyl ester <=> Glutaryl-[acp] methyl ester. Enoylglutaryl-[acp] methyl ester + NADPH + H+ <=> Glutaryl-[acp] methyl ester + NADP+ (R10118, EC 1.3.1.10). Catalysed by enoyl-[acyl-carrier protein] reductase I: O987_11170.
6) Glutaryl-[acp] methyl ester <=> 3-Ketopimeloyl-[acp] methyl ester. Glutaryl-[acp] methyl ester + Malonyl-[acyl-carrier protein] <=> 3-Ketopimeloyl-[acp] methyl ester + CO2 + Acyl-carrier protein (R10119, EC 2.3.1.179, 2.3.1.41). Catalysed by 3-oxoacyl-[acyl-carrier-protein] synthase I: O987_25250; 3-oxoacyl-[acyl-carrier-protein] synthase II: O987_15795.
7) 3-Ketopimeloyl-[acp] methyl ester <=> 3-Hydroxypimeloyl-[acp] methyl ester. 3-Ketopimeloyl-[acp] methyl ester + NADPH + H+ <=> 3-Hydroxypimeloyl-[acp] methyl ester + NADP+ (R10120, EC 1.1.1.100). Catalysed by 3-oxoacyl-[acyl-carrier protein] reductase: O987_03710, O987_22110.
8) 3-Hydroxypimeloyl-[acp] methyl ester <=> Enoylpimeloyl-[acp] methyl ester. 3-Hydroxypimeloyl-[acp] methyl ester <=> Enoylpimeloyl-[acp] methyl ester + H2O (R10121, EC 4.2.1.59). Catalysed by 3-hydroxyacyl-[acyl-carrier-protein] dehydratase: fabZ.
9) Enoylpimeloyl-[acp] methyl ester <=> Pimeloyl-[acyl-carrier protein] methyl ester. Enoylpimeloyl-[acp] methyl ester + NADPH + H+ <=> Pimeloyl-[acyl-carrier protein] methyl ester + NADP+ (R10122, EC 1.3.1.10). Catalysed by enoyl-[acyl-carrier protein] reductase I: O987_11170.
10) Pimeloyl-[acyl-carrier protein] methyl ester <=> Pimeloyl-[acyl-carrier protein]. Reaction R09725.

Deoxyribonucleotide biosynthesis, ADP/GDP/CDP/UDP => dATP/dGTP/dCTP/dUTP (module M00053, partly present):
1) ADP <=> dADP. dADP + Thioredoxin disulfide + H2O <=> Thioredoxin + ADP (R02017, EC 1.17.4.1). Catalysed by ribonucleoside-diphosphate reductase beta chain: O987_24455.
2) dADP <=> dATP. ATP + dADP <=> ADP + dATP (R01137, EC 2.7.4.6). Catalysed by nucleoside-diphosphate kinase: O987_19540.
3) New starting compound: GDP <=> dGDP. dGDP + Thioredoxin disulfide + H2O <=> GDP + Thioredoxin (R02019, EC 1.17.4.1). Catalysed by ribonucleoside-diphosphate reductase beta chain: O987_24455.
4) dGDP <=> dGTP. ATP + dGDP <=> ADP + dGTP (R01857, EC 2.7.4.6). Catalysed by nucleoside-diphosphate kinase: O987_19540.
5) New starting compound: CDP <=> dCDP. dCDP + Thioredoxin disulfide + H2O <=> Thioredoxin + CDP (R02024, EC 1.17.4.1). Catalysed by ribonucleoside-diphosphate reductase beta chain: O987_24455.
6) dCDP <=> dCTP. ATP + dCDP <=> ADP + dCTP (R02326, EC 2.7.4.6). Catalysed by nucleoside-diphosphate kinase: O987_19540.
7) New starting compound: UDP <=> dUDP. Reaction R02018 (O987_24455), as in step 1 of module M00938.
8) dUDP <=> dUTP. Reaction R02331 (O987_19540), as in step 2 of module M00938.

KDO2-lipid A biosynthesis, Raetz pathway, LpxL-LpxM type (module M00060, partly present):
1) UDP-N-acetyl-alpha-D-glucosamine <=> UDP-3-O-(3-hydroxytetradecanoyl)-N-acetylglucosamine. (3R)-3-Hydroxytetradecanoyl-[acyl-carrier protein] + UDP-N-acetyl-alpha-D-glucosamine <=> Acyl-carrier protein + UDP-3-O-(3-hydroxytetradecanoyl)-N-acetylglucosamine (R04567, EC 2.3.1.129). Catalysed by UDP-N-acetylglucosamine acyltransferase: O987_19175.
2) UDP-3-O-(3-hydroxytetradecanoyl)-N-acetylglucosamine <=> UDP-3-O-(3-hydroxytetradecanoyl)-D-glucosamine. UDP-3-O-(3-hydroxytetradecanoyl)-N-acetylglucosamine + H2O <=> UDP-3-O-(3-hydroxytetradecanoyl)-D-glucosamine + Acetate (R04587, EC 3.5.1.108). Catalysed by UDP-3-O-[3-hydroxymyristoyl] N-acetylglucosamine deacetylase: O987_24580.
3) UDP-3-O-(3-hydroxytetradecanoyl)-D-glucosamine <=> UDP-2,3-bis(3-hydroxytetradecanoyl)glucosamine. UDP-3-O-(3-hydroxytetradecanoyl)-D-glucosamine + (3R)-3-Hydroxytetradecanoyl-[acyl-carrier protein] <=> UDP-2,3-bis(3-hydroxytetradecanoyl)glucosamine + Acyl-carrier protein (R04550, EC 2.3.1.191). Catalysed by UDP-3-O-[3-hydroxymyristoyl] glucosamine N-acyltransferase: O987_19185.
4) UDP-2,3-bis(3-hydroxytetradecanoyl)glucosamine <=> Lipid X. UDP-2,3-bis(3-hydroxytetradecanoyl)glucosamine + H2O <=> UMP + Lipid X (R04549, EC 3.6.1.54). Catalysed by UDP-2,3-diacylglucosamine hydrolase: O987_06570.
5) UDP-2,3-bis(3-hydroxytetradecanoyl)glucosamine + Lipid X <=> Lipid A disaccharide. UDP-2,3-bis(3-hydroxytetradecanoyl)glucosamine + Lipid X <=> UDP + Lipid A disaccharide (R04606, EC 2.4.1.182). Catalysed by lipid-A-disaccharide synthase: O987_19170.
6) Lipid A disaccharide <=> 2,3,2'3'-Tetrakis(3-hydroxytetradecanoyl)-D-glucosaminyl-1,6-beta-D-glucosamine 1,4'-bisphosphate. ATP + Lipid A disaccharide <=> ADP + 2,3,2'3'-Tetrakis(3-hydroxytetradecanoyl)-D-glucosaminyl-1,6-beta-D-glucosamine 1,4'-bisphosphate (R04657, EC 2.7.1.130). Catalysed by tetraacyldisaccharide 4'-kinase: O987_17145.
7) 2,3,2'3'-Tetrakis(3-hydroxytetradecanoyl)-D-glucosaminyl-1,6-beta-D-glucosamine 1,4'-bisphosphate <=> 3-Deoxy-D-manno-octulosonyl-lipid IV(A). 2,3,2'3'-Tetrakis(3-hydroxytetradecanoyl)-D-glucosaminyl-1,6-beta-D-glucosamine 1,4'-bisphosphate + CMP-3-deoxy-D-manno-octulosonate <=> 3-Deoxy-D-manno-octulosonyl-lipid IV(A) + CMP (R04658, EC 2.4.99.12). Catalysed by 3-deoxy-D-manno-octulosonic-acid transferase: O987_13865.
8) 3-Deoxy-D-manno-octulosonyl-lipid IV(A) <=> KDO2-lipid IVA. 3-Deoxy-D-manno-octulosonyl-lipid IV(A) + CMP-3-deoxy-D-manno-octulosonate <=> KDO2-lipid IVA + CMP (R05074, EC 2.4.99.13). Catalysed by 3-deoxy-D-manno-octulosonic-acid transferase: O987_13865.
9) KDO2-lipid IVA <=> Lauroyl-KDO2-lipid IV(A). Reaction R05146.
10) Lauroyl-KDO2-lipid IV(A) <=> KDO2-lipid A. Reaction R05075.

C5 isoprenoid biosynthesis, non-mevalonate pathway (module M00096, partly present):
1) D-Glyceraldehyde 3-phosphate + Pyruvate <=> 1-Deoxy-D-xylulose 5-phosphate. Pyruvate + D-Glyceraldehyde 3-phosphate <=> 1-Deoxy-D-xylulose 5-phosphate + CO2 (R05636, EC 2.2.1.7). Catalysed by 1-deoxy-D-xylulose-5-phosphate synthase: O987_20860.
2) 1-Deoxy-D-xylulose 5-phosphate <=> 2-C-Methyl-D-erythritol 4-phosphate. 2-C-Methyl-D-erythritol 4-phosphate + NADP+ <=> 1-Deoxy-D-xylulose 5-phosphate + NADPH + H+ (R05688, EC 1.1.1.267). Catalysed by 1-deoxy-D-xylulose-5-phosphate reductoisomerase: O987_19205.
3) 2-C-Methyl-D-erythritol 4-phosphate <=> 4-(Cytidine 5'-diphospho)-2-C-methyl-D-erythritol. 2-C-Methyl-D-erythritol 4-phosphate + CTP <=> 4-(Cytidine 5'-diphospho)-2-C-methyl-D-erythritol + Diphosphate (R05633, EC 2.7.7.60). Catalysed by 2-C-methyl-D-erythritol 4-phosphate cytidylyltransferase: O987_11940.
4) 4-(Cytidine 5'-diphospho)-2-C-methyl-D-erythritol <=> 2-Phospho-4-(cytidine 5'-diphospho)-2-C-methyl-D-erythritol. 4-(Cytidine 5'-diphospho)-2-C-methyl-D-erythritol + ATP <=> 2-Phospho-4-(cytidine 5'-diphospho)-2-C-methyl-D-erythritol + ADP (R05634, EC 2.7.1.148). Catalysed by 4-diphosphocytidyl-2-C-methyl-D-erythritol kinase: O987_04400.
5) 2-Phospho-4-(cytidine 5'-diphospho)-2-C-methyl-D-erythritol <=> 2-C-Methyl-D-erythritol 2,4-cyclodiphosphate. 2-Phospho-4-(cytidine 5'-diphospho)-2-C-methyl-D-erythritol <=> 2-C-Methyl-D-erythritol 2,4-cyclodiphosphate + CMP (R05637, EC 4.6.1.12). Catalysed by 2-C-methyl-D-erythritol 2,4-cyclodiphosphate synthase: O987_11945.
6) 2-C-Methyl-D-erythritol 2,4-cyclodiphosphate <=> 1-Hydroxy-2-methyl-2-butenyl 4-diphosphate. 2-C-Methyl-D-erythritol 2,4-cyclodiphosphate + 2 Reduced ferredoxin <=> 1-Hydroxy-2-methyl-2-butenyl 4-diphosphate + H2O + 2 Oxidized ferredoxin (R08689, EC 1.17.7.1). Catalysed by (E)-4-hydroxy-3-methylbut-2-enyl-diphosphate synthase: ispG (O987_19520). Alternatively: 1-Hydroxy-2-methyl-2-butenyl 4-diphosphate + H2O + Oxidized flavodoxin <=> 2-C-Methyl-D-erythritol 2,4-cyclodiphosphate + Reduced flavodoxin (R10859, EC 1.17.7.3). Catalysed by (E)-4-hydroxy-3-methylbut-2-enyl-diphosphate synthase: ispG.
7) 1-Hydroxy-2-methyl-2-butenyl 4-diphosphate <=> Isopentenyl diphosphate. 1-Hydroxy-2-methyl-2-butenyl 4-diphosphate + 2 Reduced ferredoxin + 2 H+ <=> Isopentenyl diphosphate + 2 Oxidized ferredoxin + H2O (R05884, EC 1.17.7.4). Catalysed by 4-hydroxy-3-methylbut-2-en-1-yl diphosphate reductase: O987_23055.
8) Isopentenyl diphosphate <=> Dimethylallyl diphosphate. Reaction R01123.

Methionine biosynthesis, aspartate => homoserine => methionine (module M00017, partly present):
1) L-Aspartate <=> 4-Phospho-L-aspartate. Reaction R00480 (O987_06610), as in step 1 of module M00016.
2) 4-Phospho-L-aspartate <=> L-Aspartate 4-semialdehyde. Reaction R02291 (O987_05570), as in step 2 of module M00016.
3) L-Aspartate 4-semialdehyde <=> L-Homoserine. Reaction R01773 (O987_05665), as in step 3 of module M00018. Alternatively: Reaction R01775 (O987_05665), as in step 3 of module M00018.
4) L-Homoserine <=> O-Succinyl-L-homoserine. Succinyl-CoA + L-Homoserine <=> CoA + O-Succinyl-L-homoserine (R01777, EC 2.3.1.46). Catalysed by homoserine O-acetyltransferase/O-succinyltransferase: metX (O987_27885).
5) O-Succinyl-L-homoserine <=> L-Cystathionine. Reaction R03260.
6) From the product of step 3: L-Homoserine <=> O-Phospho-L-homoserine. Reaction R01771 (O987_05130), as in step 4 of module M00018.
7) O-Phospho-L-homoserine <=> L-Cystathionine. Reaction R13363.
8) L-Cystathionine <=> L-Homocysteine. Reaction R01286.
9) L-Homocysteine <=> L-Methionine. 5-Methyltetrahydropteroyltri-L-glutamate + L-Homocysteine <=> Tetrahydropteroyltri-L-glutamate + L-Methionine (R04405, EC 2.1.1.14). Catalysed by 5-methyltetrahydropteroyltriglutamate--homocysteine methyltransferase: O987_07180.

Formaldehyde assimilation, serine pathway (module M00346, partly present):
1) Glycine <=> L-Serine. 5,10-Methylenetetrahydrofolate + Glycine + H2O <=> Tetrahydrofolate + L-Serine (R00945, EC 2.1.2.1). Catalysed by glycine hydroxymethyltransferase: O987_19295.
2) L-Serine <=> Hydroxypyruvate. Reaction R00588.
3) Hydroxypyruvate <=> D-Glycerate. D-Glycerate + NAD+ <=> Hydroxypyruvate + NADH + H+ (R01388, EC 1.1.1.81). Catalysed by glyoxylate/hydroxypyruvate/2-ketogluconate reductase: O987_08800.
4) D-Glycerate <=> 2-Phospho-D-glycerate. D-Glycerate + ATP <=> 2-Phospho-D-glycerate + ADP (R08572, EC 2.7.1.165). Catalysed by glycerate 2-kinase: O987_21645.
5) 2-Phospho-D-glycerate <=> Phosphoenolpyruvate. Reaction R00658 (eno), as in step 2 of module M00003.
6) Phosphoenolpyruvate <=> Oxaloacetate. Reaction R00345 (O987_20900), as in step 3 of module M00173.
7) Oxaloacetate <=> (S)-Malate. Reaction R00342 (O987_19985), as in step 10 of module M00009.
8) (S)-Malate <=> L-Malyl-CoA. Reaction R01256.
9) L-Malyl-CoA <=> Glyoxylate. Reaction R00473.
10) Glyoxylate <=> Glycine. Reaction R00588.

Leucine degradation, leucine => acetoacetate + acetyl-CoA (module M00036, partly present):
1) L-Leucine <=> 4-Methyl-2-oxopentanoate. L-Leucine + 2-Oxoglutarate <=> 4-Methyl-2-oxopentanoate + L-Glutamate (R01090, EC 2.6.1.42). Catalysed by branched-chain amino acid aminotransferase: O987_00560.
2) 4-Methyl-2-oxopentanoate + Enzyme N6-(lipoyl)lysine => [Dihydrolipoyllysine-residue (2-methylpropanoyl)transferase] S-(3-methylbutanoyl)dihydrolipoyllysine. Reaction R07601 then R07602.
3) [Dihydrolipoyllysine-residue (2-methylpropanoyl)transferase] S-(3-methylbutanoyl)dihydrolipoyllysine <=> 3-Methylbutanoyl-CoA + Enzyme N6-(dihydrolipoyl)lysine. Reaction R04097.
4) Enzyme N6-(dihydrolipoyl)lysine <=> Enzyme N6-(lipoyl)lysine. Reaction R07618 (O987_13090, O987_13700), as in step 6 of module M00009.
5) From the product of step 3: 3-Methylbutanoyl-CoA <=> 3-Methylcrotonyl-CoA. 3-Methylbutanoyl-CoA + FAD <=> 3-Methylcrotonyl-CoA + FADH2 (R04095, EC 1.3.8.4, 1.3.8.7). Catalysed by acyl-CoA dehydrogenase: O987_16805; isovaleryl-CoA dehydrogenase: O987_02620.
6) 3-Methylcrotonyl-CoA <=> 3-Methylglutaconyl-CoA. ATP + 3-Methylcrotonyl-CoA + HCO3- <=> ADP + Orthophosphate + 3-Methylglutaconyl-CoA (R04138, EC 6.4.1.4). Catalysed by 3-methylcrotonyl-CoA carboxylase alpha subunit: O987_02735; 3-methylcrotonyl-CoA carboxylase beta subunit: O987_02715.
7) 3-Methylglutaconyl-CoA <=> (S)-3-Hydroxy-3-methylglutaryl-CoA. (S)-3-Hydroxy-3-methylglutaryl-CoA <=> 3-Methylglutaconyl-CoA + H2O (R02085, EC 4.2.1.18). Catalysed by methylglutaconyl-CoA hydratase: O987_02725.
8) (S)-3-Hydroxy-3-methylglutaryl-CoA <=> Acetoacetate. (S)-3-Hydroxy-3-methylglutaryl-CoA <=> Acetyl-CoA + Acetoacetate (R01360, EC 4.1.3.4). Catalysed by hydroxymethylglutaryl-CoA lyase: O987_10495.

NAD biosynthesis, aspartate => quinolinate => NAD (module M00115, partly present):
1) L-Aspartate <=> Iminoaspartate. L-Aspartate + Oxygen <=> Iminoaspartate + Hydrogen peroxide (R00481, EC 1.4.3.16). Catalysed by L-aspartate oxidase: O987_21455. Alternatively: L-Aspartate + NAD+ <=> Iminoaspartate + NADH + H+ (R07410, EC 1.4.1.21). Catalysed by aspartate dehydrogenase: O987_27360. Alternatively: L-Aspartate + NADP+ <=> Iminoaspartate + NADPH + H+ (R07407, EC 1.4.1.21). Catalysed by aspartate dehydrogenase: O987_27360.
2) Iminoaspartate <=> Quinolinate. Quinolinate + 2 H2O + Orthophosphate <=> Iminoaspartate + Glycerone phosphate (R04292, EC 2.5.1.72). Catalysed by quinolinate synthase: O987_21450.
3) Quinolinate <=> Nicotinate D-ribonucleotide. Nicotinate D-ribonucleotide + Diphosphate + CO2 <=> Quinolinate + 5-Phospho-alpha-D-ribose 1-diphosphate (R03348, EC 2.4.2.19). Catalysed by nicotinate-nucleotide pyrophosphorylase (carboxylating): O987_24280.
4) Nicotinate D-ribonucleotide <=> Deamino-NAD+. ATP + Nicotinate D-ribonucleotide <=> Diphosphate + Deamino-NAD+ (R03005, EC 2.7.7.1). Catalysed by bifunctional NMN adenylyltransferase/nudix hydrolase: O987_03535.
5) Deamino-NAD+ <=> NAD+. Reaction R00189 or R00257.

Thiamine biosynthesis, prokaryotes, AIR (+ DXP/glycine) => TMP/TPP (module M00895, partly present):
1) Sulfur-carrier protein <=> Adenylyl-[sulfur-carrier protein]. Reaction R07459.
2) Adenylyl-[sulfur-carrier protein] <=> Thiocarboxy-[sulfur-carrier protein]. Reaction R07461.
3) New starting compound: Glycine <=> Iminoglycine. Glycine + Oxygen <=> Iminoglycine + Hydrogen peroxide (R07463, EC 1.4.3.19). Catalysed by glycine oxidase: O987_18170.
4) 1-Deoxy-D-xylulose 5-phosphate + Iminoglycine + Thiocarboxy-[sulfur-carrier protein] <=> 2-[(2R,5Z)-2-Carboxy-4-methylthiazol-5(2H)-ylidene]ethyl phosphate. 1-Deoxy-D-xylulose 5-phosphate + Iminoglycine + Thiocarboxy-[sulfur-carrier protein] <=> 2-[(2R,5Z)-2-Carboxy-4-methylthiazol-5(2H)-ylidene]ethyl phosphate + Sulfur-carrier protein + 2 H2O (R10247, EC 2.8.1.10). Catalysed by thiazole synthase: O987_18180.
5) 2-[(2R,5Z)-2-Carboxy-4-methylthiazol-5(2H)-ylidene]ethyl phosphate <=> 2-(2-Carboxy-4-methylthiazol-5-yl)ethyl phosphate. Reaction R09977.
6) New starting compound: Aminoimidazole ribotide <=> 4-Amino-2-methyl-5-(phosphooxymethyl)pyrimidine. Aminoimidazole ribotide + S-Adenosyl-L-methionine <=> 4-Amino-2-methyl-5-(phosphooxymethyl)pyrimidine + 5'-Deoxyadenosine + L-Methionine + Formate + CO (R03472, EC 4.1.99.17). Catalysed by phosphomethylpyrimidine synthase: O987_20650.
7) 4-Amino-2-methyl-5-(phosphooxymethyl)pyrimidine <=> 4-Amino-5-hydroxymethyl-2-methylpyrimidine diphosphate. ATP + 4-Amino-2-methyl-5-(phosphooxymethyl)pyrimidine <=> ADP + 4-Amino-5-hydroxymethyl-2-methylpyrimidine diphosphate (R04509, EC 2.7.4.7). Catalysed by hydroxymethylpyrimidine/phosphomethylpyrimidine kinase: O987_18165.
8) 4-Amino-5-hydroxymethyl-2-methylpyrimidine diphosphate + 2-(2-Carboxy-4-methylthiazol-5-yl)ethyl phosphate <=> Thiamin monophosphate. 4-Amino-5-hydroxymethyl-2-methylpyrimidine diphosphate + 2-(2-Carboxy-4-methylthiazol-5-yl)ethyl phosphate <=> Thiamin monophosphate + Diphosphate + CO2 (R10712, EC 2.5.1.3). Catalysed by thiamine-phosphate pyrophosphorylase: O987_18185.
9) Thiamin monophosphate <=> Thiamin diphosphate. ATP + Thiamin monophosphate <=> ADP + Thiamin diphosphate (R00617, EC 2.7.4.16). Catalysed by thiamine-monophosphate kinase: O987_26560.

Ubiquinone biosynthesis, prokaryotes, chorismate (+ polyprenyl-PP) => ubiquinol (module M00117, partly present):
1) Chorismate <=> 4-Hydroxybenzoate. Reaction R01302.
2) 4-Hydroxybenzoate + all-trans-Polyprenyl diphosphate <=> 4-Hydroxy-3-polyprenylbenzoate. all-trans-Polyprenyl diphosphate + 4-Hydroxybenzoate <=> 4-Hydroxy-3-polyprenylbenzoate + Diphosphate (R05000, EC 2.5.1.39). Catalysed by 4-hydroxybenzoate polyprenyltransferase: O987_26325.
3) 4-Hydroxy-3-polyprenylbenzoate <=> 2-Polyprenylphenol. Reaction R04985.
4) 2-Polyprenylphenol <=> 2-Polyprenyl-6-hydroxyphenol. Reaction R08768.
5) 2-Polyprenyl-6-hydroxyphenol <=> 2-Polyprenyl-6-methoxyphenol. 2-Polyprenyl-6-hydroxyphenol + S-Adenosyl-L-methionine <=> 2-Polyprenyl-6-methoxyphenol + S-Adenosyl-L-homocysteine (R08769, EC 2.1.1.222). Catalysed by 2-polyprenyl-6-hydroxyphenyl methylase / 3-demethylubiquinone-9 3-methyltransferase: O987_08870.
6) 2-Polyprenyl-6-methoxyphenol <=> 2-Methoxy-6-all-trans-polyprenyl-1,4-benzoquinol. Reaction R12658.
7) 2-Methoxy-6-all-trans-polyprenyl-1,4-benzoquinol <=> 5-Methoxy-2-methyl-3-(all-trans-polyprenyl)benzene-1,4-diol. S-Adenosyl-L-methionine + 2-Methoxy-6-all-trans-polyprenyl-1,4-benzoquinol <=> S-Adenosyl-L-homocysteine + 5-Methoxy-2-methyl-3-(all-trans-polyprenyl)benzene-1,4-diol (R09737, EC 2.1.1.201). Catalysed by demethylmenaquinone methyltransferase / 2-methoxy-6-polyprenyl-1,4-benzoquinol methylase: ubiE (O987_04275).
8) 5-Methoxy-2-methyl-3-(all-trans-polyprenyl)benzene-1,4-diol <=> 3-Demethylubiquinol. 5-Methoxy-2-methyl-3-(all-trans-polyprenyl)benzene-1,4-diol + Reduced acceptor + Oxygen <=> 3-Demethylubiquinol + Acceptor + H2O (R12067, EC 1.14.99.60). Catalysed by 3-demethoxyubiquinol 3-hydroxylase: O987_03495.
9) 3-Demethylubiquinol <=> Ubiquinol. S-Adenosyl-L-methionine + 3-Demethylubiquinol <=> S-Adenosyl-L-homocysteine + Ubiquinol (R12657, EC 2.1.1.64). Catalysed by 2-polyprenyl-6-hydroxyphenyl methylase / 3-demethylubiquinone-9 3-methyltransferase: O987_08870.

NAD biosynthesis, tryptophan => quinolinate => NAD (module M00912, partly present):
1) L-Tryptophan <=> L-Formylkynurenine. L-Tryptophan + Oxygen <=> L-Formylkynurenine (R00678, EC 1.13.11.11). Catalysed by tryptophan 2,3-dioxygenase: O987_21390.
2) L-Formylkynurenine <=> L-Kynurenine. L-Formylkynurenine + H2O <=> Formate + L-Kynurenine (R01959, EC 3.5.1.9). Catalysed by arylformamidase: O987_21360.
3) L-Kynurenine <=> 3-Hydroxy-L-kynurenine. Reaction R01960.
4) 3-Hydroxy-L-kynurenine <=> 3-Hydroxyanthranilate. 3-Hydroxy-L-kynurenine + H2O <=> 3-Hydroxyanthranilate + L-Alanine (R02668, EC 3.7.1.3). Catalysed by kynureninase: O987_21365.
5) 3-Hydroxyanthranilate <=> 2-Amino-3-carboxymuconate semialdehyde. Reaction R02665.
6) 2-Amino-3-carboxymuconate semialdehyde <=> Quinolinate. Quinolinate + H2O <=> 2-Amino-3-carboxymuconate semialdehyde (R04293). Non-enzymatic.
7) Quinolinate <=> Nicotinate D-ribonucleotide. Reaction R03348 (O987_24280), as in step 3 of module M00115.
8) Nicotinate D-ribonucleotide <=> Deamino-NAD+. Reaction R03005 (O987_03535), as in step 4 of module M00115.
9) Deamino-NAD+ <=> NAD+. Reaction R00189 or R00257.

Ornithine-ammonia cycle (module M00978, partly present):
1) Ammonia <=> L-Glutamine. ATP + L-Glutamate + Ammonia <=> ADP + Orthophosphate + L-Glutamine (R00253, EC 6.3.1.2). Catalysed by glutamine synthetase: glnA (O987_19435).
2) L-Glutamine <=> Carbamoyl phosphate. 2 ATP + L-Glutamine + HCO3- + H2O <=> 2 ADP + Orthophosphate + L-Glutamate + Carbamoyl phosphate (R00575, EC 6.3.5.5). Catalysed by carbamoyl-phosphate synthase large subunit: carB (O987_19150); carbamoyl-phosphate synthase small subunit: O987_19155.
3) Carbamoyl phosphate <=> L-Citrulline. Reaction R01398 (O987_17580, O987_21285), as in step 1 of module M00844.
4) L-Citrulline <=> N-(L-Arginino)succinate. Reaction R01954 (O987_08640), as in step 2 of module M00844.
5) N-(L-Arginino)succinate <=> L-Arginine. Reaction R01086 (O987_05180, O987_14970, O987_17570), as in step 3 of module M00844.
6) L-Arginine <=> CO2 + Ammonia. Reaction R13308.

Tyrosine degradation, tyrosine => homogentisate (module M00044, partly present):
1) L-Tyrosine <=> 3-(4-Hydroxyphenyl)pyruvate. Reaction R00734 (O987_00835, O987_03885, O987_11530, O987_16215), as in step 3 of module M00025.
2) 3-(4-Hydroxyphenyl)pyruvate <=> Homogentisate. 3-(4-Hydroxyphenyl)pyruvate + Oxygen <=> Homogentisate + CO2 (R02521, EC 1.13.11.27). Catalysed by 4-hydroxyphenylpyruvate dioxygenase: O987_25280.
3) Homogentisate <=> 4-Maleylacetoacetate. Reaction R02519.
4) 4-Maleylacetoacetate <=> 4-Fumarylacetoacetate (R03181, EC 5.2.1.2). Catalysed by maleylacetoacetate isomerase: O987_15250.
5) 4-Fumarylacetoacetate <=> Acetoacetate + Fumarate. Acetoacetate + Fumarate <=> 4-Fumarylacetoacetate + H2O (R01364, EC 3.7.1.2). Catalysed by fumarylacetoacetase: O987_22900; fumarylacetoacetate (FAA) hydrolase: O987_25905.

Purine degradation, xanthine => urea (module M00546, partly present):
1) Xanthine <=> Urate. Reaction R02103 (O987_02965, O987_02970), as in step 7 of module M00958.
2) Urate <=> 5-Hydroxyisourate. Urate + NADH + H+ + Oxygen <=> 5-Hydroxyisourate + NAD+ + H2O (R09514, EC 1.14.13.113). Catalysed by FAD-dependent urate hydroxylase: O987_01935.
3) 5-Hydroxyisourate <=> 5-Hydroxy-2-oxo-4-ureido-2,5-dihydro-1H-imidazole-5-carboxylate. 5-Hydroxyisourate + H2O <=> 5-Hydroxy-2-oxo-4-ureido-2,5-dihydro-1H-imidazole-5-carboxylate (R06601, EC 3.5.2.17). Catalysed by 5-hydroxyisourate hydrolase: O987_21615.
4) 5-Hydroxy-2-oxo-4-ureido-2,5-dihydro-1H-imidazole-5-carboxylate <=> (S)-Allantoin. 5-Hydroxy-2-oxo-4-ureido-2,5-dihydro-1H-imidazole-5-carboxylate <=> (S)-Allantoin + CO2 (R06604, EC 4.1.1.97). Catalysed by 2-oxo-4-hydroxy-4-carboxy-5-ureidoimidazoline decarboxylase: O987_04860.
5) (S)-Allantoin <=> Allantoate. Reaction R02425.
6) Allantoate <=> Urea. Reaction R02422.

Molybdenum cofactor biosynthesis, GTP => molybdenum cofactor (module M00880, partly present):
1) GTP <=> (8S)-3',8-Cyclo-7,8-dihydroguanosine 5'-triphosphate. GTP + S-Adenosyl-L-methionine + Reduced acceptor <=> (8S)-3',8-Cyclo-7,8-dihydroguanosine 5'-triphosphate + 5'-Deoxyadenosine + L-Methionine + Acceptor (R09394, EC 4.1.99.22). Catalysed by GTP 3',8-cyclase: O987_09975.
2) (8S)-3',8-Cyclo-7,8-dihydroguanosine 5'-triphosphate <=> Precursor Z. (8S)-3',8-Cyclo-7,8-dihydroguanosine 5'-triphosphate + H2O <=> Precursor Z + Diphosphate (R11372, EC 4.6.1.17). Catalysed by cyclic pyranopterin monophosphate synthase: moaC (O987_28120).
3) Precursor Z <=> Molybdopterin. Precursor Z + 2 Thiocarboxy-[sulfur-carrier protein] <=> Molybdopterin + 2 Sulfur-carrier protein (R09395, EC 2.8.1.12). Catalysed by molybdopterin synthase catalytic subunit: O987_05730.
4) Molybdopterin <=> Adenylated molybdopterin. ATP + Molybdopterin <=> Diphosphate + Adenylated molybdopterin (R09726, EC 2.7.7.75). Catalysed by molybdopterin adenylyltransferase: mogA (O987_20620).
5) Adenylated molybdopterin <=> Molybdoenzyme molybdenum cofactor. Reaction R09735.

UDP-ManNAc3NAcA biosynthesis, UDP-GlcNAc => UDP-ManNAc3NAcA (module M01035, partly present):
1) UDP-N-acetyl-alpha-D-glucosamine <=> UDP-N-acetyl-2-amino-2-deoxy-D-glucuronate. UDP-N-acetyl-alpha-D-glucosamine + 2 NAD+ + H2O <=> UDP-N-acetyl-2-amino-2-deoxy-D-glucuronate + 2 NADH + 2 H+ (R00421, EC 1.1.1.136). Catalysed by UDP-N-acetyl-D-glucosamine/UDP-N-acetyl-D-galactosamine dehydrogenase: O987_08005.
2) UDP-N-acetyl-2-amino-2-deoxy-D-glucuronate <=> UDP-2-acetamido-2-deoxy-alpha-D-ribo-hex-3-uluronate. UDP-N-acetyl-2-amino-2-deoxy-D-glucuronate + NAD+ <=> UDP-2-acetamido-2-deoxy-alpha-D-ribo-hex-3-uluronate + NADH + H+ (R10140, EC 1.1.1.335). Catalysed by UDP-N-acetyl-2-amino-2-deoxyglucuronate dehydrogenase: O987_08010.
3) UDP-2-acetamido-2-deoxy-alpha-D-ribo-hex-3-uluronate <=> UDP-2-acetamido-3-amino-2,3-dideoxy-alpha-D-glucuronate. UDP-2-acetamido-2-deoxy-alpha-D-ribo-hex-3-uluronate + L-Glutamate <=> UDP-2-acetamido-3-amino-2,3-dideoxy-alpha-D-glucuronate + 2-Oxoglutarate (R10141, EC 2.6.1.98). Catalysed by UDP-2-acetamido-2-deoxy-ribo-hexuluronate aminotransferase: O987_08020.
4) UDP-2-acetamido-3-amino-2,3-dideoxy-alpha-D-glucuronate <=> UDP-2,3-diacetamido-2,3-dideoxy-alpha-D-glucuronate. Acetyl-CoA + UDP-2-acetamido-3-amino-2,3-dideoxy-alpha-D-glucuronate <=> CoA + UDP-2,3-diacetamido-2,3-dideoxy-alpha-D-glucuronate (R10100, EC 2.3.1.201). Catalysed by UDP-2-acetamido-3-amino-2,3-dideoxy-glucuronate N-acetyltransferase: O987_08015, O987_25132.
5) UDP-2,3-diacetamido-2,3-dideoxy-alpha-D-glucuronate <=> UDP-2,3-diacetamido-2,3-dideoxy-alpha-D-mannuronate. Reaction R09600.

Methionine degradation (module M00035, partly present):
1) L-Methionine <=> S-Adenosyl-L-methionine. Orthophosphate + Diphosphate + S-Adenosyl-L-methionine <=> ATP + L-Methionine + H2O (R00177, EC 2.5.1.6). Catalysed by S-adenosylmethionine synthetase: O987_03565.
2) S-Adenosyl-L-methionine <=> S-Adenosyl-L-homocysteine. S-Adenosyl-L-methionine + DNA cytosine <=> S-Adenosyl-L-homocysteine + 5-Methylcytosine in DNA (R04858, EC 2.1.1.37). Catalysed by DNA (cytosine-5)-methyltransferase 1: O987_21065.
3) S-Adenosyl-L-homocysteine <=> L-Homocysteine. S-Adenosyl-L-homocysteine + H2O <=> Adenosine + L-Homocysteine (R00192, EC 3.13.2.1). Catalysed by adenosylhomocysteinase: O987_02920.
4) L-Serine + L-Homocysteine <=> L-Cystathionine. Reaction R01290.

C1-unit interconversion, prokaryotes (module M00140, partly present):
1) Tetrahydrofolate <=> 5,10-Methylenetetrahydrofolate. Reaction R00945 (O987_19295), as in step 1 of module M00346.
2) 5,10-Methylenetetrahydrofolate <=> 5,10-Methenyltetrahydrofolate. 5,10-Methylenetetrahydrofolate + NADP+ <=> 5,10-Methenyltetrahydrofolate + NADPH (R01220, EC 1.5.1.5). Catalysed by methylenetetrahydrofolate dehydrogenase (NADP+) / methenyltetrahydrofolate cyclohydrolase: O987_13672.
3) 5,10-Methenyltetrahydrofolate <=> 10-Formyltetrahydrofolate. 5,10-Methenyltetrahydrofolate + H2O <=> 10-Formyltetrahydrofolate + H+ (R01655, EC 3.5.4.9). Catalysed by methylenetetrahydrofolate dehydrogenase (NADP+) / methenyltetrahydrofolate cyclohydrolase: O987_13672.
4) 10-Formyltetrahydrofolate <=> Tetrahydrofolate. Reaction R00943.

Isoleucine biosynthesis, pyruvate => 2-oxobutanoate (module M00535, partly present):
1) Pyruvate <=> (R)-2-Methylmalate. Reaction R07399.
2) (R)-2-Methylmalate <=> 2-Methylmaleate. (R)-2-Methylmalate <=> 2-Methylmaleate + H2O (R03896, EC 4.2.1.35). Catalysed by 3-isopropylmalate/(R)-2-methylmalate dehydratase large subunit: O987_05585, O987_07375, O987_20125; 3-isopropylmalate/(R)-2-methylmalate dehydratase small subunit: O987_05580, O987_20130.
